Pathway: 2-Oxocarboxylic acid metabolism - Mycoplasmopsis agalactiae PG2
KEGG pathway maa01210
Organism: Mycoplasmopsis agalactiae PG2 (Prokaryotes > Bacteria > Mycoplasmatota > Mycoplasmopsis)
Projected from a reference pathway through KEGG orthologs, so not all of it need apply to this organism.
Class: Pathway map

2-Oxocarboxylic acids, also called 2-oxo acids and alpha-keto acids, are the most elementary set of metabolites that includes pyruvate (2-oxopropanoate), 2-oxobutanoate, oxaloacetate (2-oxosuccinate) and 2-oxoglutarate. This diagram illustrates the architecture of chain extension and modification reaction modules for 2-oxocarboxylic acids. The chain extension module RM001 is a tricarboxylic pathway where acetyl-CoA derived carbon is used to extend the chain length by one. The chain modification modules RM002 (including RM032) and RM033, together with a reductive amination step (RC00006 or RC00036), generate basic and branched-chain amino acids, respectively. The modification module RM030 is used in the biosynthesis of glucosinolates, a class of plant secondary metabolites, for conversion to oxime followed by addition of thio-glucose moiety. Furthermore, the chain extension from 2-oxoadipate to 2-oxosuberate is followed by coenzyme B biosynthesis in methonogenic archaea.

Reactions
- 2-Oxoglutarate => Succinyl-CoA. 2-Oxoglutarate + CoA + NAD+ <=> Succinyl-CoA + CO2 + NADH + H+ (R08549, EC 1.2.1.105). Catalysed by dihydrolipoyl dehydrogenase: pdhD (MAG0960).
- 2-Oxoadipate => Glutaryl-CoA. 2-Oxoadipate + CoA + NAD+ <=> Glutaryl-CoA + CO2 + NADH + H+ (R01933, EC 1.2.1.-). Catalysed by dihydrolipoyl dehydrogenase: pdhD.
- Pyruvate => Acetyl-CoA. Pyruvate + CoA + NAD+ <=> Acetyl-CoA + CO2 + NADH + H+ (R00209, EC 1.2.1.104). Catalysed by pyruvate dehydrogenase E1 component subunit alpha: pdhA (MAG0930); pyruvate dehydrogenase E1 component subunit beta: pdhB (MAG0940); dihydrolipoyl dehydrogenase: pdhD; pyruvate dehydrogenase E2 component (dihydrolipoyllysine-residue acetyltransferase): pdhC (MAG0950).
- 3-Methyl-2-oxobutanoic acid => 2-Methylpropanoyl-CoA. 3-Methyl-2-oxobutanoic acid + CoA + NAD+ <=> 2-Methylpropanoyl-CoA + CO2 + NADH + H+ (R01210, EC 1.2.1.25). Catalysed by dihydrolipoyl dehydrogenase: pdhD.
- (S)-3-Methyl-2-oxopentanoic acid => (S)-2-Methylbutanoyl-CoA. (S)-3-Methyl-2-oxopentanoic acid + CoA + NAD+ <=> (S)-2-Methylbutanoyl-CoA + CO2 + NADH + H+ (R03171, EC 1.2.1.25). Catalysed by dihydrolipoyl dehydrogenase: pdhD.
- 4-Methyl-2-oxopentanoate => 3-Methylbutanoyl-CoA. 4-Methyl-2-oxopentanoate + CoA + NAD+ <=> 3-Methylbutanoyl-CoA + CO2 + NADH + H+ (R01651, EC 1.2.1.25). Catalysed by dihydrolipoyl dehydrogenase: pdhD.

Modules complete in this genome
- Pyruvate oxidation, pyruvate => acetyl-CoA (M00307)
